SRR9222132.asm1 (Gibbons-Lab/2021_microbiome_course_data): Cofactor and Prosthetic Group Metabolism
Organism: an organism or community that the file does not name
21 reactions and 23 genes.
The model file names no subsystems; reactions are grouped by the subsystem or pathway that their identifiers have in BiGG, VMH, KEGG or MetaCyc, so a group may be only a fragment of its pathway.

1. 4-Hydroxy-L-threonine synthase
   H2O + O-Phospho-4-hydroxy-L-threonine => 4-Hydroxy-L-threonine + Phosphate  (cytosol)
   Genes: k141_122_178

2. Dephospho-CoA kinase
   ATP + Dephospho-CoA => ADP + Coenzyme A + H+  (cytosol)
   Genes: k141_112_87

3. ATP:GTP 3'-diphosphotransferase, EC 2.7.6.5
   ATP + GTP => AMP + Guanosine 3'-diphosphate 5'-triphosphate + H+  (cytosol)
   Genes: k141_122_48 or k141_72_196

4. Hydroxymethylpyrimidine kinase (ATP)
   4-Amino-5-hydroxymethyl-2-methylpyrimidine + ATP => 4-Amino-2-methyl-5-phosphomethylpyrimidine + ADP + H+  (cytosol)
   Genes: k141_33_2

5. 6-hydroxymethyl-dihydropterin pyrophosphokinase
   6-hydroxymethyl dihydropterin + ATP => 6-hydroxymethyl-dihydropterin pyrophosphate + AMP + H+  (cytosol)
   Genes: k141_122_119

6. Lipoate-ATP adenylate transferase
   ATP + H+ + Lipoate => Lipoyl-AMP + Diphosphate  (cytosol)
   Genes: k141_35_109

7. Mevalonate kinase (atp)
   ATP + R Mevalonate => R 5 Phosphomevalonate + ADP + H+  (cytosol)
   Genes: k141_112_24

8. NAD kinase
   ATP + Nicotinamide adenine dinucleotide => ADP + Nicotinamide adenine dinucleotide phosphate + H+  (cytosol)
   Genes: k141_122_47

9. Nicotinamide ribonucleotide phosphohydrolase
   H2O + NMN => Phosphate + N Ribosylnicotinamide  (cytosol)
   Genes: k141_118_21 or k141_35_84

10. Purine-nucleoside phosphorylase
   Phosphate + N Ribosylnicotinamide <=> Nicotinamide + Alpha-D-Ribose 1-phosphate + H+  (cytosol)
   Genes: k141_35_164

11. Nucleotide phosphatase
   Nicotinate D-ribonucleoside + Phosphate <=> Nicotinate + Alpha-D-Ribose 1-phosphate + H+  (cytosol)
   Genes: k141_35_164

12. Phosphopantothenate-cysteine ligase
   D-4'-Phosphopantothenate + CTP + L-Cysteine => N-((R)-4-Phosphopantothenoyl)-L-cysteine + CMP + Diphosphate + H+  (cytosol)
   Genes: k141_11_50

13. Riboflavin kinase
   ATP + Riboflavin C17H20N4O6 => ADP + FMN C17H19N4O9P + H+  (cytosol)
   Genes: k141_35_96

14. FMN adenylyltransferase
   ATP + FMN C17H19N4O9P + H+ => Flavin adenine dinucleotide oxidized + Diphosphate  (cytosol)
   Genes: k141_35_96

15. Staphyloferrin A Mediated Iron Acquisition
   Fe2+ + Staphyloferrin A <=> Iron bound extracellular staphyloferrin A  (extracellular space)
   Genes: k141_74_184

16. Staphyloferrin B Mediated Iron Acquisition
   Fe2+ + Staphyloferrin B <=> Iron bound extracellular staphyloferrin B  (extracellular space)
   Genes: k141_74_184

17. Superoxide dismutase
   2 Superoxide anion + 2 H+ => Hydrogen peroxide + O2  (cytosol)
   Genes: k141_74_114

18. Hydrogen peroxide reductase (thioredoxin), EC 1.11.1.15, 1.11.1.16
   Hydrogen peroxide + Reduced thioredoxin => 2 H2O + Oxidized thioredoxin  (cytosol)
   Genes: k141_118_143 or k141_33_43 or k141_70_70 or (k141_118_143 and k141_70_70) or (k141_33_43 and k141_33_44) or (k141_118_143 and k141_33_43 and k141_33_44)

19. Thiazole phosphate synthesis
   ATP + L-Cysteine + 1-deoxy-D-xylulose 5-phosphate + L-Tyrosine => 4-Hydroxy-benzyl alcohol + 4-Methyl-5-(2-phosphoethyl)-thiazole + L-Alanine + AMP + CO2 + H2O + Diphosphate + H+  (cytosol)
   Genes: k141_114_30 or k141_122_51

20. GcvH-L complex ADP ribosylation
   N-Lipoyl gcvh-L protein + Nicotinamide adenine dinucleotide => N-Lipoyl ADP-ribose gcvh-L protein + Nicotinamide  (cytosol)

21. GcvH-L complex reverse ADP ribosylation
   N-Lipoyl ADP-ribose gcvh-L protein + H2O => ADPribose + N-Lipoyl gcvh-L protein + H+  (cytosol)
   Genes: k141_118_144

Genes: k141_122_178, k141_112_87, k141_35_96, k141_118_144, k141_122_48, k141_72_196, k141_33_2, k141_122_119, k141_35_109, k141_112_24, k141_122_47, k141_118_21, k141_35_84, k141_35_164, k141_11_50, k141_74_184, k141_74_114, k141_118_143, k141_33_43, k141_70_70, k141_33_44, k141_114_30, k141_122_51